309885.0 (lanl/friendlyNets): Alanine, aspartate and glutamate metabolism
Organism: Deinococcus hopiensis
18 reactions and 34 genes.
The model file names no subsystems; reactions are grouped by the subsystem or pathway that their identifiers have in BiGG, VMH, KEGG or MetaCyc, so a group may be only a fragment of its pathway.

- L-Alanine + Glyoxalate <=> Pyruvate + Glycine in the cytosol. L-Alanine:glyoxylate aminotransferase (EC 2.6.1.44), encoded by SMB92496.1.
- H2O + NAD + L-Alanine <=> NADH + NH3 + Pyruvate + H+ in the cytosol. L-Alanine:NAD+ oxidoreductase (deaminating) (EC 1.4.1.1), encoded by SMB92689.1.
- H2O + 2 ATP + CO2 + NH3 => Carbamoylphosphate + 2 ADP + Phosphate + 3 H+ in the cytosol. Carbon-dioxide:ammonia ligase (ADP-forming,carbamate-phosphorylating) (EC 6.3.4.16, 6.3.4.16-), encoded by SMB92924.1.
- L-Asparagine + H2O => NH3 + L-Aspartate in the cytosol. L-Asparagine amidohydrolase (EC 3.5.1.1, 3.5.1.38), encoded by SMB88530.1.
- O2 + H2O + L-Aspartate => NH3 + H2O2 + Oxaloacetate in the cytosol. L-Aspartic acid:oxygen oxidoreductase (deaminating) (EC 1.4.3.16, 1.4.3.2), encoded by SMB92372.1.
- 2-Oxoglutarate + L-Aspartate <=> L-Glutamate + Oxaloacetate in the cytosol. L-Aspartate:2-oxoglutarate aminotransferase (EC 2.6.1.1), encoded by SMB97401.1 or SMB84173.1 or SMB88461.1 or SMB94672.1 or SMB95798.1 or SMB84741.1 or SMB97744.1 or SMB83335.1 or SMB90864.1 or SMB91559.1.
- L-Glutamine + D-fructose-6-phosphate <=> L-Glutamate + D-Glucosamine phosphate in the cytosol. L-glutamine:D-fructose-6-phosphate isomerase (deaminating) (EC 2.6.1.16), encoded by SMB95863.1.
- H2O + NAD + L-Glutamate <=> NADH + NH3 + 2-Oxoglutarate + H+ in the cytosol. L-Glutamate:NAD+ oxidoreductase (deaminating) (EC 1.4.1.2, 1.4.1.3, 1.4.1.4), encoded by SMB94443.1 or SMB94447.1.
- GABA + 2-Oxoglutarate <=> L-Glutamate + 4-Oxobutanoate in the cytosol. 4-Aminobutanoate:2-oxoglutarate aminotransferase (EC 2.6.1.19), encoded by SMB93551.1.
- ATP + NH3 + L-Glutamate => ADP + Phosphate + L-Glutamine + H+ in the cytosol. L-Glutamate:ammonia ligase (ADP-forming) (EC 6.3.1.2), encoded by SMB93020.1 or SMB93021.1.
- H2O + L-Glutamine => NH3 + L-Glutamate in the cytosol. L-Glutamine amidohydrolase (EC 3.5.1.2, 3.5.1.38, 6.3.5.4), encoded by SMB95806.1 or SMB95777.1.
- H2O + NADP + L-Glutamate <=> NADPH + NH3 + 2-Oxoglutarate + H+ in the cytosol. L-Glutamate:NADP+ oxidoreductase (deaminating) (EC 1.4.1.3, 1.4.1.4), encoded by SMB93002.1 or SMB81837.1 or SMB80090.1 or SMB94443.1 or SMB94447.1 or SMB80094.1.
- NADP + 2 L-Glutamate <=> NADPH + 2-Oxoglutarate + L-Glutamine + H+ in the cytosol. L-Glutamate:NADP+ oxidoreductase (transaminating) (EC 1.4.1.13), encoded by SMB80094.1 and (SMB93002.1 or SMB81837.1 or SMB80090.1).
- 2 H2O + NADP + 1-Pyrroline-5-carboxylate <=> NADPH + L-Glutamate + H+ in the cytosol. (S)-1-pyrroline-5-carboxylate:NADP+ oxidoreductase (EC 1.5.1.12), encoded by SMB91442.1 or SMB90680.1.
- 4-Oxobutanoate + H2O + NADP => Succinate + NADPH + 2 H+ in the cytosol. Succinate-semialdehyde:NADP+ oxidoreductase (EC 1.2.1.16, 1.2.1.79), encoded by SMB79283.1.
- L-Aspartate <=> D-Aspartate in the cytosol. aspartate racemase (EC 5.1.1.13), encoded by SMB89423.1 or SMB82605.1.
- Citrulline + ATP + L-Aspartate => PPi + AMP + 2 H+ + L-Argininosuccinate in the cytosol. L-Citrulline:L-aspartate ligase (AMP-forming) (EC 6.3.4.5), encoded by SMB95794.1.
- L-Argininosuccinate <=> L-Arginine + Fumarate in the cytosol. 2-(Nomega-L-arginino)succinate arginine-lyase (fumarate-forming) (EC 4.3.2.1), encoded by SMB95785.1.